One subsystem of ModelinRefCondition_phllqne_c (bgoli/cbmpy-dev), a genome-scale metabolic model of an organism or community that the file does not name: 3 reactions.
The model file names no subsystems; reactions are grouped by the subsystem or pathway that their identifiers have in BiGG, VMH, KEGG or MetaCyc, so a group may be only a fragment of its pathway.

1. methylglyoxal synthase, EC 4.2.3.3
   Dihydroxyacetone phosphate → Phosphate + Methylglyoxal  (cytosol)

2. lactoylglutathione lyase, EC 4.4.1.5
   Reduced glutathione + Methylglyoxal ⇌ (R)-S-Lactoylglutathione  (cytosol)

3. hydroxyacylglutathione hydrolase, EC 3.1.2.6
   H2O + (R)-S-Lactoylglutathione → H+ + Reduced glutathione + D-Lactate  (cytosol)

Subsystem: Methylglyoxal Metabolism